1352.8996 (emmamglass/PATHGENN): Fructose and mannose metabolism
Organism: Enterococcus faecium
17 reactions and 66 genes.
The model file names no subsystems; reactions are grouped by the subsystem or pathway that their identifiers have in BiGG, VMH, KEGG or MetaCyc, so a group may be only a fragment of its pathway.
Gene identifiers with a prefix, such as efc:EFAU004_01255, appear to be sequence matches in KEGG and can belong to other species.

- L-Fuculose1-phosphate <-> L-Lactaldehyde + Glycerone-phosphate in the cytosol. L-Fuculose-1-Phosphate Lactaldehyde-Lyase (EC 4.1.2.17), encoded by efc:EFAU004_01255.
- D-fructose-1-phosphate <-> D-Glyceraldehyde + Glycerone-phosphate in the cytosol. D-Fructose 1-phosphate D-glyceraldehyde-3-phosphate-lyase (EC 4.1.2.13), encoded by efc:EFAU004_00695 or efc:EFAU004_00358 or efc:EFAU004_00701.
- L-Rhamnulose 1-phosphate <-> Glycerone-phosphate + L-Lactaldehyde in the cytosol. L-Rhamnulose-1-phosphate lactaldehyde-lyase (EC 4.1.2.19), encoded by efc:EFAU004_00249.
- beta-D-Mannose + Protein N-pros-phosphohistidine <-> D-mannose-6-phosphate + Protein histidine in the cytosol. Protein-N(pai)-phosphohistidine:sugar N(pai)-phosphotransferase (EC 2.7.1.69), encoded by lalw:BTM29_03550 or efc:EFAU004_01944 or lzh:D1B17_12095 or efl:EF62_0926 or lpq:AF91_15385 or efu:HMPREF0351_10289 or ssb:SSUBM407_0391 or lga:LGAS_0517 or efc:EFAU004_01832 or efc:EFAU004_00746 or efc:EFAU004_01495 or ljo:LJ_0742 or efc:EFAU004_01498 or efc:EFAU004_01943 or efc:EFAU004_00743 or efu:HMPREF0351_10703 or efa:EF3138 or efu:HMPREF0351_11795 or efc:EFAU004_00680 or efc:EFAU004_00679 or efc:EFAU004_00745 or eav:EH197_13630 or bcir:C2I06_15495 or efc:EFAU004_01830 or lpk:LACPI_1487 or efa:EF3139 or efu:HMPREF0351_10288 or eft:M395_04450 or efc:EFAU004_00744 or bcl:ABC4073.
- D-mannose-6-phosphate <-> 6-O-phosphonato-beta-D-fructofuranose in the cytosol. D-mannose-6-phosphate aldose-ketose-isomerase (EC 5.3.1.8), encoded by efc:EFAU004_02323.
- D-Fructose + ATP <-> 6-O-phosphonato-beta-D-fructofuranose + ADP + H+ in the cytosol. ATP:D-fructose 6-phosphotransferase (EC 2.7.1.1, 2.7.1.4), encoded by efc:EFAU004_01835 or efu:HMPREF0351_10292 or efc:EFAU004_00683 or efc:EFAU004_02555.
- NAD + D-mannitol-1-phosphate <-> NADH + H+ + 6-O-phosphonato-beta-D-fructofuranose in the cytosol. D-Mannitol-1-Phosphate:Nad+ 5-Oxidoreductase (EC 1.1.1.140), encoded by efc:EFAU004_02315.
- D-Mannose1-phosphate <-> D-mannose-6-phosphate in the cytosol. D-Mannose 6-phosphate 1,6-phosphomutase (EC 5.4.2.8), encoded by efn:DENG_00706.
- D-Mannitol + Protein N-pros-phosphohistidine <-> 1-O-phosphonato-D-mannitol + Protein histidine in the cytosol. Protein-N(pai)-phosphohistidine:sugar N(pai)-phosphotransferase (EC 2.7.1.69), encoded by efc:EFAU004_02320 or efc:EFAU004_02316 or efu:HMPREF0351_12315 or dat:HRM2_08670 or efc:EFAU004_02317.
- Sorbitol + Protein N-pros-phosphohistidine <-> D-mannitol-1-phosphate + Protein histidine in the cytosol. Protein-N(pai)-phosphohistidine:sugar N(pai)-phosphotransferase (EC 2.7.1.69), encoded by efc:EFAU004_02332 or efc:EFAU004_01517 or efc:EFAU004_01519 or efc:EFAU004_01520.
- NAD + D-mannitol-1-phosphate <-> NADH + H+ + D-fructose-6-phosphate in the cytosol. D-sorbitol-6-phosphate:NAD 2-oxidoreductase (EC 1.1.1.140), encoded by efc:EFAU004_01523.
- D-Fructose + Protein N-pros-phosphohistidine <-> D-fructose-1-phosphate + Protein histidine in the cytosol. Protein-N(pai)-phosphohistidine:sugar N(pai)-phosphotransferase (EC 2.7.1.69), encoded by efc:EFAU004_01658 or efc:EFAU004_00700 or efc:EFAU004_01952 or efc:EFAU004_01951 or efc:EFAU004_00699 or eav:EH197_06310 or vbs:EGM51_02245.
- ATP + D-fructose-1-phosphate <-> ADP + H+ + D-fructose-1,6-bisphosphate in the cytosol. Fructose-1-Phosphate Kinase (EC 2.7.1.56), encoded by efc:EFAU004_01953 or efc:EFAU004_01659.
- Levan + H2O <-> D-Fructose in the cytosol. beta-D-Fructan fructohydrolase (EC 3.2.1.80), encoded by lpap:LBPC_0342 or marf:CJ739_2575.
- GTP + D-Mannose1-phosphate -> PPi + GDP-mannose in the cytosol. Mannose-1-Phosphate Guanylyltransferase (EC 2.7.7.13), encoded by ful:C4N20_04100.
- alpha-L-Rhamnose <-> L-Rhamnulose in the cytosol. L-Rhamnose ketol-isomerase (EC 5.3.1.14), encoded by efc:EFAU004_00248.
- L-Rhamnulose + ATP <-> L-Rhamnulose 1-phosphate + ADP + H+ in the cytosol. ATP:L-rhamnulose 1-phosphotransferase (EC 2.7.1.5), encoded by efc:EFAU004_00247.

Genes: efc:EFAU004_00695, efc:EFAU004_00358, efc:EFAU004_00701, efc:EFAU004_01835, efu:HMPREF0351_10292, efc:EFAU004_00683, efc:EFAU004_02555, efc:EFAU004_01255, lalw:BTM29_03550, efc:EFAU004_01944, lzh:D1B17_12095, efl:EF62_0926, lpq:AF91_15385, efu:HMPREF0351_10289, ssb:SSUBM407_0391, lga:LGAS_0517, efc:EFAU004_01832, efc:EFAU004_00746, efc:EFAU004_01495, ljo:LJ_0742, efc:EFAU004_01498, efc:EFAU004_01943, efc:EFAU004_00743, efu:HMPREF0351_10703, efa:EF3138, efu:HMPREF0351_11795, efc:EFAU004_00680, efc:EFAU004_00679, efc:EFAU004_00745, eav:EH197_13630, bcir:C2I06_15495, efc:EFAU004_01830, lpk:LACPI_1487, efa:EF3139, efu:HMPREF0351_10288, eft:M395_04450, efc:EFAU004_00744, bcl:ABC4073, efc:EFAU004_02323, efc:EFAU004_02320, efc:EFAU004_02316, efu:HMPREF0351_12315, dat:HRM2_08670, efc:EFAU004_02317, efc:EFAU004_02332, efc:EFAU004_01517, efc:EFAU004_01519, efc:EFAU004_01520, efc:EFAU004_01658, efc:EFAU004_00700, efc:EFAU004_01952, efc:EFAU004_01951, efc:EFAU004_00699, eav:EH197_06310, vbs:EGM51_02245, efn:DENG_00706, efc:EFAU004_00247, lpap:LBPC_0342, marf:CJ739_2575, efc:EFAU004_00249, efc:EFAU004_02315, efc:EFAU004_01953, efc:EFAU004_01659, ful:C4N20_04100, efc:EFAU004_00248, efc:EFAU004_01523